445970.5 (emmamglass/ProbioticsAndWomensHealth): Reactions with no subsystem
Organism: Alistipes putredinis DSM 17216
82 reactions and 78 genes.
Identifiers like pfla:Pflav_073950 are KEGG genes, often of other species, which seem to stand in for this genome's matching genes.

1. O3-Acetyl-L-serine acetate-lyase (adding hydrogen sulfide), EC 2.5.1.47, 2.5.1.49
   H2S2O3 + O-Acetyl-L-serine + trdrd <-> Acetate + Sulfite + L-Cysteine + H+ + trdox  (cytosol)
   Genes: pfla:Pflav_073950 or afd:Alfi_3249

2. Hydrogen Sulfide Nadp Oxidoreductase
   3 H2O + NADP + H2S <-> NADPH + 5 H+ + Sulfite  (cytosol)
   Genes: rce:RC1_0467 or rpc:RPC_0660

3. Protein biosynthesis
   0.5 L-Alanine + 0.25 L-Arginine + 0.5 L-Asparagine + 0.5 L-Aspartate + 0.05 L-Cysteine + 0.25 L-Glutamine + 0.5 L-Glutamate + 0.5 Glycine + 0.05 L-Histidine + 0.5 L-Isoleucine + 0.5 L-Leucine + 0.5 L-Lysine + 0.25 L-Methionine + 0.5 L-Phenylalanine + 0.25 L-Proline + 0.5 L-Serine + 0.5 L-Threonine + 0.05 L-Tryptophan + 0.25 L-Tyrosine + 0.5 L-Valine + H2O + 20 ATP -> Protein biosynthesis + 20 ADP + 20 Phosphate  (cytosol)

4. Biomass Reaction
   0.4 Protein biosynthesis + 0.15 RNA transcription + 0.05 DNA replication + 0.05 Lipid + 0.2 Cofactor Pool + 20 H2O + 20 ATP -> Biomass + 20 ADP + 20 Phosphate  (cytosol)

5. Nicotinate Nucleotide Pyrophosphate Phosphoribosyltransferase Carboxylating
   5 PRPP + 3 Quinolinate + H+ -> 13 CO + 3 Nicotinate ribonucleotide + 6 PPi  (cytosol)
   Genes: ash:AL1_30620

6. dTDPglucose 4-epimerase, EC 5.1.3.2
   dTDPglucose <-> dTDP-galactose  (cytosol)
   Genes: ada:A5CPEGH6_11300 or mpo:Mpop_0774 or mtu:Rv0806c

7. N-Acetylmuramoyl-Ala amidohydrolase, EC 3.5.1.28
   N-Acetylmuramoyl-Ala + H2O <-> N-Acetyl-D-muramoate + L-Alanine  (cytosol)
   Genes: tcy:Thicy_0508 or pep:AQ505_07115 or top:TOPB45_0428 or pek:FFJ24_018405 or stj:SALIVA_1009 or acou:A5CBH24_26750

8. Monocarboxylic acid amide amidohydrolase, EC 3.5.1.4
   Monocarboxylic acid amide + H2O <-> Carboxylic acid + NH3  (cytosol)
   Genes: lagg:B0E33_10030 or vei:Veis_0353

9. UDP-glucose:ditrans,octacis-undecaprenyl-phosphate glucose phosphotransferase, EC 2.7.8.31
   (2Z,6Z,10Z,14Z,18Z,22Z,26Z,30Z,34E,38E)-3,7,11,15,19,23,27,31,35,39,43-undecamethyltetratetraconta-2,6,10,14,18,22,26,30,34,38,42-undecaen-1-yl phosphate + UDP-glucose <-> alpha-D-Glucopyranosyl-diphospho-ditrans,octacis-undecaprenol + UMP  (cytosol)
   Genes: hni:W911_04430

10. 4-(phosphonooxy)threonine:NAD oxidoreductase, EC 1.1.1.262
   NAD + 4-(Phosphonooxy)-threonine -> NADH + CO2 + 3-Amino-2-oxopropyl phosphate  (cytosol)
   Genes: rhj:HZY79_12550 or afd:Alfi_1146

11. tRNA-guanine:queuine tRNA-ribosyltransferase, EC 2.4.2.29
   Base Q + tRNA guanine <-> tRNA queuine + Guanine  (cytosol)
   Genes: aok:A3BBH6_14140 or psf:PSE_3210

12. [enzyme]-S-sulfanylcysteine:tRNA-uridine sulfurtransferase(ATP-hydrolysing), EC 2.8.1.4
   tRNA uridine + C15812 + ATP <-> tRNA containing s2U + C15811 + PPi + AMP  (cytosol)
   Genes: ald:GFH31_09170 or aok:A3BBH6_21950

13. Purine-Nucleoside:Phosphate Ribosyltransferase, EC 2.4.2.1
   Purine + Ribose 1-phosphate -> Nebularine + Phosphate  (cytosol)
   Genes: ash:AL1_21070

14. Pled, EC 2.7.7.65
   2 GTP <-> cdiGMP + 2 PPi + 2 H+  (cytosol)
   Genes: kst:KSMBR1_1896 or pdc:CDIF630_00650 or sphn:BV902_20090 or gpi:GPICK_07395 or mbu:Mbur_2108

15. 3'(2'),5'-BISPHOSPHATE-NUCLEOTIDASE-RXN, EC 3.1.3.7
   Adenosine 3-5-bisphosphate + H2O -> Phosphate + AMP  (cytosol)
   Genes: dat:HRM2_10850 or afd:Alfi_0150 or ash:AL1_16840

16. Atp:L-Selenomethione S-Adenosyltransferase, EC 2.5.1.6
   Selenomethionine + H2O + ATP <-> Se-Adenosylselenomethionine + Phosphate + PPi + H+  (cytosol)
   Genes: ash:AL1_25380

17. CTP:tRNA cytidylyltransferase, EC 2.7.7.72
   tRNA with a 3' cytidine + CTP <-> tRNA with a 3' CC + PPi + H+  (cytosol)
   Genes: gfo:GFO_2283 or jpo:G7058_11125

18. ATP:tRNA adenylyltransferase, EC 2.7.7.72
   tRNA with a 3' CC + ATP <-> tRNA with a 3' CCA end + PPi + H+  (cytosol)
   Genes: gfo:GFO_2283 or jpo:G7058_11125

19. 2-oxoglutarate synthase, EC 1.2.7.3
   Reducedferredoxin + CO2 + H+ + Succinyl-CoA <-> Oxidizedferredoxin + CoA + 2-Oxoglutarate  (cytosol)
   Genes: salq:SYNTR_1279 or afd:Alfi_0047 or afd:Alfi_3271 or bana:BARAN1_1230 or ada:A5CPEGH6_23870 or afd:Alfi_3269 or acou:A5CBH24_24450 or ash:AL1_00900

20. (FeFe)-hydrogenase, EC 1.12.7.2, 1.12.99.-
   2 H+ + 2 Reducedferredoxin <-> H2 + 2 Oxidizedferredoxin  (cytosol)
   Genes: vai:BU251_04515 or atm:ANT_22050 or hor:Hore_02090 or dvl:Dvul_1384 or ctc:CTC_02417

21. E 4 Hydroxy 3 Methylbut 2 En 1 Yl Diphosphate Oxidized Ferredoxin Oxidoreductase Hydrating
   10 H+ + 5 2-C-methyl-D-erythritol2-4-cyclodiphosphate + 2 Reducedferredoxin <-> 5 H2O + 5 1-Hydroxy-2-methyl-2-butenyl 4-diphosphate + 2 Oxidizedferredoxin  (cytosol)

22. rxn41598_c, EC 1.18.6.2
   40 H2O + 40 ATP + N2 + 12 Reduced-ferredoxins <-> 40 ADP + 40 Phosphate + 2 NH3 + 26 H+ + 3 H2 + 12 Oxidized-ferredoxins  (cytosol)

23. Methanol Hydrogen Peroxide Oxidoreductase, EC 1.11.1.21, 1.11.1.6, 1.11.1.7
   Methanol + H2O2 -> Formaldehyde + 2 H2O  (cytosol)
   Genes: ash:AL1_12360

24. Se-Adenosylselenohomocysteine hydrolase, EC 3.3.1.1
   Se-Adenosylselenohomocysteine + H2O <-> Selenohomocysteine + Adenosine  (cytosol)
   Genes: psim:KR76_19725 or afd:Alfi_2473 or aok:A3BBH6_02900

25. B-Galactosidase, EC 3.2.1.108, 3.2.1.23
   Galactose + D-Glucose -> LACT + H2O  (cytosol)
   Genes: afd:Alfi_2342 or afd:Alfi_2629 or afd:Alfi_1261

26. Histidinol dehydrogenase, EC 1.1.1.23
   H2O + 2 NAD + L-Histidinol <-> 2 NADH + 3 H+ + L-Histidine  (cytosol)
   Genes: tpi:TREPR_3204

27. (2S)-2-amino-4-deoxychorismate:FMN oxidoreductase, EC 1.3.99.24
   2-amino-2-deoxyisochorismic acid + FMN -> 2-Amino-3-[(1-carboxyethenyl)oxy]benzoate + H+ + FMNH2  (cytosol)
   Genes: sgb:WQO_33810

28. ATP:adenylylsulfate 3'-phosphotransferase, EC 2.7.1.25
   ATP + Adenylylselenate <-> 3'-Phosphoadenylylselenate + ADP + H+  (cytosol)
   Genes: cad:Curi_c25190 or bbt:BBta_6984 or brk:CWS35_01960 or gur:Gura_3828

29. NADH:(quinone-acceptor) oxidoreductase, EC 1.6.5.2
   Vitamin K + NADH + H+ <-> Reduced Vitamin K + NAD  (cytosol)
   Genes: dat:HRM2_16600 or dml:Dmul_08400

30. Fructokinase, EC 2.7.1.1, 2.7.1.4
   ATP + D-Fructose <-> ADP + H+ + D-fructose-6-phosphate  (cytosol)
   Genes: bme:BMEI1779

31. R05617_c
   37 1-4-Dihydroxy-2-naphthoate + 14 Farnesylfarnesylgeraniol <-> 47 2dmmq7 + 27 CO2 + 14 PPi + 135 H+  (cytosol)
   Genes: ada:A5CPEGH6_14450

32. Alpha-Amylase, Amy3, Putative / 1,4-Alpha-D-Glucan Glucanohydrolase, Putative, EC 3.2.1.1
   Starch <-> Dextrin  (cytosol)
   Genes: ash:AL1_02570 or acou:A5CBH24_13490

33. 2-dehydro-L-idonate:NADP+ 5-oxidoreductase, EC 1.1.1.274
   2-Dehydro-D-galactonate + NADP <-> 2,5-diketo-D-gluconate + NADPH + H+  (cytosol)
   Genes: cgra:CGRAC_2073

34. Udp Glucose Nad 6 Oxidoreductase
   H2O + NAD + UDP-glucose -> NADH + 4 H+ + UDPglucuronate  (cytosol)
   Genes: acou:A5CBH24_19790

35. Glycodeoxycholate amidohydrolase, EC 3.5.1.24
   Glycodeoxycholate + H2O <-> Deoxycholate + Glycine  (cytosol)
   Genes: afd:Alfi_1795

36. ASPAROXO-RXN, EC 2.6.1.-
   Glyoxalate + L-Asparagine <-> Glycine + 2-Oxosuccinamate  (cytosol)

37. Taurodeoxycholate amidohydrolase, EC 3.5.1.24
   Taurodeoxycholate + H2O <-> Taurine + Deoxycholate  (cytosol)
   Genes: afd:Alfi_1795

38. Fadh2:Nad+ Oxidoreductase, EC 1.5.1.37
   NADH + FAD + H+ <-> NAD + FADH2  (cytosol)
   Genes: psil:PMA3_18105

39. Reduced-Riboflavin:Nad+ Oxidoreductase, EC 1.5.1.30, 1.5.1.41
   NADH + 2 H+ + Riboflavin <-> Reduced riboflavin + NAD  (cytosol)
   Genes: psil:PMA3_18105

40. (5-L-Glutamyl)-Peptide:Se-Methylselenocysteine 5-Glutamyltransferase, EC 2.3.2.2
   Se-Methylselenocysteine + (5-L-Glutamyl)-peptide <-> 5-L-Glutamyl-Se-methylselenocysteine + Peptide  (cytosol)
   Genes: hpaz:K756_11830

41. gamma-glutamyltranspeptidase family protein, EC 2.3.2.2
   Leukotriene C4 + H2O <-> LTD4 + 2-Aminoglutaric acid  (cytosol)
   Genes: hpaz:K756_11830

42. Gamma Glutamyl Beta Aminopropiononitrile Amidohydrolase
   2-Aminoglutaric acid + H+ + L-3-Cyanoalanine -> gamma-Glutamyl-3-aminopropiononitrile + H2O + CO2  (cytosol)
   Genes: hpaz:K756_11830

43. Os03g0599800 protein, EC 5.4.99.30
   UDP-L-arabinofuranose <-> UDP-L-arabinose  (cytosol)
   Genes: bfs:BF9343_1302

44. Protein N6 Octanoyl Lysine Sulfur Sulfurtransferase
   2 S + S-Adenosyl-L-methionine + Protein N6-(octanoyl)lysine <-> Protein N6-(lipoyl)lysine + L-Methionine + H+ + 5'-Deoxyadenosine  (cytosol)
   Genes: afd:Alfi_1511

45. rxn03282, EC 1.1.1.1
   5beta-Cholestane-3alpha,7alpha,26-triol + NAD <-> 3alpha,7alpha-Dihydroxy-5beta-cholestan-26-al + NADH + H+  (cytosol)
   Genes: mmp:MMP0802

46. ATP:N-acetyl-D-glucosamine 1-phosphotransferase, EC 2.7.1.162
   N-Acetyl-beta-D-glucosamine + ATP <-> 2-acetamido-2-deoxy-1-O-phosphonato-alpha-D-glucopyranose + ADP + H+  (cytosol)
   Genes: labp:FJ695_01545

47. Dihydrolipoamide Dehydrogenase, EC 1.8.1.4
   Dihydrolipoamide + NAD <-> NADH + H+ + Lipoamide  (cytosol)
   Genes: ash:AL1_07060

48. 3-Methyl-2-Oxobutanoate:Lipoamide Oxidoreductase(Decarboxylating And Acceptor-2-Methylpropanoylating), EC 1.2.4.4
   Lipoamide + H+ + 3-Methyl-2-oxobutanoate -> S-(2-Methylpropionyl)-dihydrolipoamide + CO2  (cytosol)
   Genes: sta:STHERM_c19760

49. 2-oxoisovalerate dehydrogenase, putative / 3-methyl-2-oxobutanoate dehydrogenase, putative / branched-chain alpha-keto acid dehydrogenase E1 alpha subunit, putative, EC 1.2.4.4
   2-Oxo-3-methylvalerate + H+ + Lipoamide <-> S-(2-Methylbutanoyl)-dihydrolipoamide + CO2  (cytosol)
   Genes: sta:STHERM_c19760

50. RXN-10033
   NH3 + H+ + 5-Dehydroquinate -> 4 H2O + ABEE  (cytosol)

51. Cofactor Pool
   0.005 Folate + 0.005 Mn2+ + 0.005 Cl- + 0.005 BIOT + 0.005 PAN + 0.005 Pyridoxol + 0.005 Nicotinamide + 0.005 ABEE + 0.005 Riboflavin + 0.005 Thiamin + 0.005 Co2+ + 0.005 Mg + 0.005 Na+ + 0.005 Ca2+ + 0.005 Fe2+ + 0.005 K+ + 0.005 Acetyl-CoA + 0.0005 CoA + 0.0005 FAD + 0.005 NAD + 0.005 NADH + 0.005 NADP + 0.005 NADPH + 0.005 ATP + 0.005 ADP + 0.5 Phosphate + 0.005 PPi + 0.005 GTP + 0.005 GDP -> Cofactor Pool  (cytosol)

52. diacylglycerol kinase (n-C14:0), EC 2.7.1.107
   1,2-Diacyl-sn-glycerol ditetradecanoyl + ATP <-> 1,2-ditetradecanoyl-sn-glycerol 3-phosphate + ADP  (cytosol)

53. CDP-Diacylglycerol pyrophostatase (n-C14:0), EC 3.6.1.26
   CDP-1,2-ditetradecanoylglycerol + H2O <-> CMP + H+ + 1,2-ditetradecanoyl-sn-glycerol 3-phosphate  (cytosol)

54. myristoyl-1-acylglycerol-3-phosphate O-acyltransferase, EC 2.3.1.51
   1-tetradecanoyl-sn-glycerol 3-phosphate + H+ + Myristoyl-CoA <-> CoA + 1,2-ditetradecanoyl-sn-glycerol 3-phosphate  (cytosol)

55. myristoyl-UDP-glucosyltransferase (monoglucosyl)
   UDP-glucose + 1,2-Diacyl-sn-glycerol ditetradecanoyl <-> UDP + Monoglucosyl-1,2 dimyristoylglycerol  (cytosol)

56. Lipid composition
   0.005 Phosphatidylglycerophosphate dihexadecanoyl + 0.005 Diglucosyl-1,2 dipalmitoylglycerol + 0.005 Diglucosyl-1,2 dimyristoylglycerol + 0.005 Monoglucosyl-1,2 dipalmitoylglycerol + 0.005 Monoglucosyl-1,2 dimyristoylglycerol + 0.005 Phosphatidylglycerophosphate ditetradecanoyl + 0.005 Phosphatidylglycerol dioctadecanoyl -> Lipid  (cytosol)

57. myristoyl-UDP-glucosyltransferase (diglucosyl)
   UDP-glucose + Monoglucosyl-1,2 dimyristoylglycerol <-> UDP + Diglucosyl-1,2 dimyristoylglycerol  (cytosol)

58. Myristicoyl-CoA desaturase (n-C14:0CoA -> n-C14:1CoA)
   NADPH + O2 + 2 H+ + Myristoyl-CoA <-> 2 H2O + NADP + Tetradecenoyl-CoA  (cytosol)

59. fatty acid oxidation (double bonds on even num. carbon), peroxisomal
   Tetradecenoyl-CoA + 6 H2O + 6 NAD + NADPH + 6 O2 + 6 CoA <-> 6 NADH + NADP + 7 Acetyl-CoA + 6 H2O2 + 6 H+  (cytosol)

60. Fatty acid oxidation (octadecanoate)
   8 NADH + PPi + AMP + 9 Acetyl-CoA + 9 H+ + 8 FADH2 -> ocdca + 8 H2O + ATP + 8 NAD + 9 CoA + 8 FAD  (cytosol)

61. Phospholipase A1 (phosphatidate, n-C18:0) (periplasm), EC 3.1.1.32
   H2O + 1,2-dioctadecanoyl-sn-glycerol 3-phosphate <-> 2-octadecanoyl-sn-glycerol 3-phosphate + H+ + ocdca  (cytosol)

62. Lysophospholipase L2 (2-acylglycerophosphotidate, n-C18:0), EC 3.1.1.5
   H2O + 2-octadecanoyl-sn-glycerol 3-phosphate <-> 2 H+ + Glycerol-3-phosphate + ocdca  (cytosol)

63. Phosphatidylglycerol synthase (n-C14:0), EC 2.7.8.5
   CDP-1,2-ditetradecanoylglycerol + Glycerol-3-phosphate <-> Phosphatidylglycerophosphate ditetradecanoyl + CMP  (cytosol)

64. Glycerol-3-Phosphate: Acyl-Coa Acyltransferase (16:0), EC 2.3.1.15
   H+ + Glycerol-3-phosphate + Palmitoyl-CoA <-> 1-hexadecanoyl-sn-glycerol 3-phosphate + CoA  (cytosol)

65. palmitoyl-1-acylglycerol-3-phosphate O-acyltransferase, EC 2.3.1.51
   Palmitoyl-CoA + 1-hexadecanoyl-sn-glycerol 3-phosphate <-> 1,2-dihexadecanoyl-sn-glycerol 3-phosphate + CoA  (cytosol)

66. CDP-Diacylglycerol pyrophostatase (n-C16:0), EC 3.6.1.26
   CDP-1,2-dihexadecanoylglycerol + H2O <-> CMP + H+ + 1,2-dihexadecanoyl-sn-glycerol 3-phosphate  (cytosol)

67. diacylglycerol kinase (n-C16:0), EC 2.7.1.107
   ATP + 1,2-Diacyl-sn-glycerol dihexadecanoyl <-> ADP + 1,2-dihexadecanoyl-sn-glycerol 3-phosphate  (cytosol)

68. Phosphatidylglycerol synthase (n-C16:0), EC 2.7.8.5
   CDP-1,2-dihexadecanoylglycerol + Glycerol-3-phosphate <-> CMP + Phosphatidylglycerophosphate dihexadecanoyl  (cytosol)

69. sn-Glycerol-3-phosphate:D-glucose 6-phosphotransferase, EC 2.7.1.142
   D-Glucose + Glycerol-3-phosphate <-> D-glucose-6-phosphate + Glycerol  (cytosol)

70. cardiolipin synthase (periplasmic, n-C18:0)
   2 Phosphatidylglycerol dioctadecanoyl <-> Glycerol + cardiolipin tetraoctadecanoyl  (cytosol)

71. cardiolipin hydrolase (periplasm, n-C18:0)
   cardiolipin tetraoctadecanoyl + H2O <-> 1,2-dioctadecanoyl-sn-glycerol 3-phosphate + Phosphatidylglycerol dioctadecanoyl  (cytosol)

72. myristoyl-glycerol-3-phosphate O-acyltransferase, EC 2.3.1.15
   Glycerol-3-phosphate + Myristoyl-CoA <-> CoA + 1-tetradecanoyl-sn-glycerol 3-phosphate  (cytosol)

73. Fatty acid oxidation (double bond on even num. carbon), peroxisomal
   7 H2O + 7 NAD + NADPH + 7 O2 + 7 CoA + Hexadecenoyl-CoA <-> 7 NADH + NADP + 8 Acetyl-CoA + 7 H2O2 + 7 H+  (cytosol)

74. palmitoyl-UDP-glucosyltransferase (monoglucosyl)
   1,2-Diacyl-sn-glycerol dihexadecanoyl + UDP-glucose <-> UDP + Monoglucosyl-1,2 dipalmitoylglycerol  (cytosol)

75. palmitoyl-UDP-glucosyltransferase (diglucosyl)
   UDP-glucose + Monoglucosyl-1,2 dipalmitoylglycerol <-> UDP + Diglucosyl-1,2 dipalmitoylglycerol  (cytosol)

76. Palmitoyl-CoA desaturase (n-C16:0CoA -> n-C16:1CoA)
   NADPH + O2 + 2 H+ + Palmitoyl-CoA <-> Hexadecenoyl-CoA + 2 H2O + NADP  (cytosol)

77. Sodium Pump, EC 3.6.3.9, 7.2.2.l
   2 K+ [extracellular] + H2O [extracellular] + ATP [cytosol] + 3 Na+ [extracellular] <-> 2 K+ [cytosol] + ADP [cytosol] + Phosphate [cytosol] + H+ [cytosol] + 3 Na+ [cytosol]

78. RNA transcription
   0.5 CTP + 0.5 UTP + 2 ATP + 0.5 GTP + H2O -> RNA transcription + 2 ADP + 2 Phosphate + PPi  (cytosol)

79. Lumped Isoleucine Synthesis, EC 1.1.1.86, 4.2.1.9
   NADPH + H+ + 2-Aceto-2-hydroxybutanoate <-> H2O + NADP + 3MOP  (cytosol)

80. rxn40643_c, EC 1.14.14.47
   4 O2 + 2 L-Arginine + 4 H+ + 3 Reduced-flavodoxins <-> 4 H2O + 2 Citrulline + 2 NO + 3 Oxidized-flavodoxins  (cytosol)

81. DNA replication
   dATP + 0.5 dCTP + TTP + 0.5 dGTP + 4 ATP + H2O -> DNA replication + 4 ADP + 4 Phosphate + PPi  (cytosol)

82. protoporphyrinogen oxidase (anaerobic), EC 1.3.3.4
   3 Fumarate + ProtoporphyrinogenIX <-> 3 Succinate + Protoporphyrin  (cytosol)

Genes: pfla:Pflav_073950, afd:Alfi_3249, ash:AL1_30620, ada:A5CPEGH6_11300, mpo:Mpop_0774, mtu:Rv0806c, tcy:Thicy_0508, pep:AQ505_07115, top:TOPB45_0428, pek:FFJ24_018405, stj:SALIVA_1009, acou:A5CBH24_26750, lagg:B0E33_10030, vei:Veis_0353, hni:W911_04430, rhj:HZY79_12550, afd:Alfi_1146, aok:A3BBH6_14140, psf:PSE_3210, ald:GFH31_09170, aok:A3BBH6_21950, ash:AL1_21070, kst:KSMBR1_1896, pdc:CDIF630_00650, sphn:BV902_20090, gpi:GPICK_07395, mbu:Mbur_2108, dat:HRM2_10850, afd:Alfi_0150, ash:AL1_16840, ash:AL1_25380, rce:RC1_0467, rpc:RPC_0660, gfo:GFO_2283, jpo:G7058_11125, salq:SYNTR_1279, afd:Alfi_0047, afd:Alfi_3271, bana:BARAN1_1230, ada:A5CPEGH6_23870, afd:Alfi_3269, acou:A5CBH24_24450, ash:AL1_00900, vai:BU251_04515, atm:ANT_22050, hor:Hore_02090, dvl:Dvul_1384, ctc:CTC_02417, ash:AL1_12360, psim:KR76_19725, afd:Alfi_2473, aok:A3BBH6_02900, afd:Alfi_2342, afd:Alfi_2629, afd:Alfi_1261, tpi:TREPR_3204, sta:STHERM_c19760, sgb:WQO_33810, cad:Curi_c25190, bbt:BBta_6984, brk:CWS35_01960, gur:Gura_3828, dat:HRM2_16600, dml:Dmul_08400, bme:BMEI1779, ada:A5CPEGH6_14450, ash:AL1_02570, acou:A5CBH24_13490, cgra:CGRAC_2073, acou:A5CBH24_19790, afd:Alfi_1795, psil:PMA3_18105, hpaz:K756_11830, bfs:BF9343_1302, afd:Alfi_1511, mmp:MMP0802, labp:FJ695_01545, ash:AL1_07060